Metabolic pathways - Serratia liquefaciens (part 7 of 10)
KEGG pathway slq01100
Organism: Serratia liquefaciens (Prokaryotes > Bacteria > Enterobacteria > Serratia)
Derived from the reference map by orthology, which does not show that the pathway is active here.
Only part of this genome's gene assignments is listed here.

Further reactions
* Acyl-carrier protein <=> Pantetheine 4'-phosphate. Acyl-carrier protein + H2O <=> Pantetheine 4'-phosphate + Apo-[acyl-carrier protein] (R01623, EC 3.1.4.14). Catalysed by acyl carrier protein phosphodiesterase: M495_04520.
* Pantetheine 4'-phosphate <=> Dephospho-CoA. Dephospho-CoA + H2O <=> Pantetheine 4'-phosphate + AMP (R03036, EC 3.6.1.9). Catalysed by nucleoside triphosphate diphosphatase: mazG (M495_03330).
* Acetoacetyl-CoA <=> (S)-3-Hydroxybutanoyl-CoA. (S)-3-Hydroxybutanoyl-CoA + NADP+ <=> Acetoacetyl-CoA + NADPH + H+ (R01976, EC 1.1.1.157). Catalysed by 3-hydroxybutyryl-CoA dehydrogenase: M495_08525, M495_15705.
* (S)-3-Hydroxybutanoyl-CoA <=> (R)-3-Hydroxybutanoyl-CoA (R03276, EC 5.1.2.3). Catalysed by 3-hydroxyacyl-CoA dehydrogenase / enoyl-CoA hydratase / 3-hydroxybutyryl-CoA epimerase: fadJ; 3-hydroxyacyl-CoA dehydrogenase / enoyl-CoA hydratase / 3-hydroxybutyryl-CoA epimerase / enoyl-CoA isomerase: fadB.
* Crotonoyl-CoA <=> Butanoyl-CoA. Butanoyl-CoA + NAD+ <=> Crotonoyl-CoA + NADH + H+ (R01171, EC 1.3.1.44). Catalysed by enoyl-[acyl-carrier protein] reductase / trans-2-enoyl-CoA reductase (NAD+): M495_09440.
* 3-Oxopropanoate <=> beta-Alanine. L-Alanine + 3-Oxopropanoate <=> Pyruvate + beta-Alanine (R00907, EC 2.6.1.18). Catalysed by beta-alanine--pyruvate transaminase: M495_02385.
* 3-Oxopropanoate <=> beta-Alanine. beta-Alanine + 2-Oxoglutarate <=> 3-Oxopropanoate + L-Glutamate (R00908, EC 2.6.1.19). Catalysed by 4-aminobutyrate aminotransferase: M495_21685.
* Propanoyl-CoA <=> Propanoyl phosphate. Propanoyl-CoA + Orthophosphate <=> Propanoyl phosphate + CoA (R00921, EC 2.3.1.8). Catalysed by phosphate acetyltransferase: M495_17045.
* Propanoyl-CoA <=> 2-Methylacetoacetyl-CoA. Propanoyl-CoA + Acetyl-CoA <=> CoA + 2-Methylacetoacetyl-CoA (R00927, EC 2.3.1.16). Catalysed by acetyl-CoA acyltransferase: fadA, fadI.
* 2,5-Dichloro-4-oxohex-2-enedioate <=> 2,5-Dichloro-carboxymethylenebut-2-en-4-olide. 2,5-Dichloro-carboxymethylenebut-2-en-4-olide + H2O <=> 2,5-Dichloro-4-oxohex-2-enedioate (R06835, EC 3.1.1.45). Catalysed by carboxymethylenebutenolidase: M495_01075.
* Fumarate <=> L-Aspartate. L-Aspartate <=> Fumarate + Ammonia (R00490, EC 4.3.1.1). Catalysed by aspartate ammonia-lyase: aspA (M495_01335).
* L-Glutamate <=> L-Glutamine. L-Glutamine + H2O <=> L-Glutamate + Ammonia (R00256, EC 3.5.1.2, 6.3.5.5). Catalysed by glutaminase: M495_21040; carbamoyl-phosphate synthase large subunit: carB; carbamoyl-phosphate synthase small subunit: M495_02925.
* 2-Oxoglutaramate <=> 2-Oxoglutarate. 2-Oxoglutaramate + H2O <=> 2-Oxoglutarate + Ammonia (R00269, EC 3.5.1.3). Catalysed by omega-amidase: M495_03990.
* L-Glutamate <=> D-Glutamate (R00260, EC 5.1.1.3). Catalysed by glutamate racemase: M495_23920.
* 2-Oxoglutarate <=> L-Glutamate. 2 L-Glutamate + NADP+ <=> L-Glutamine + 2-Oxoglutarate + NADPH + H+ (R00114, EC 1.4.1.13). Catalysed by glutamate synthase (NADPH) large chain: gltB; glutamate synthase (NADPH) small chain: M495_21880.
* L-Glutamate <=> (S)-1-Pyrroline-5-carboxylate. (S)-1-Pyrroline-5-carboxylate + NAD+ + 2 H2O <=> L-Glutamate + NADH + H+ (R00707, EC 1.2.1.88). Catalysed by RHH-type transcriptional regulator, proline utilization regulon repressor / proline dehydrogenase / delta 1-pyrroline-5-carboxylate dehydrogenase: putA.
* 2-Oxoglutarate <=> L-Glutamate. L-Glutamate + NAD+ + H2O <=> 2-Oxoglutarate + Ammonia + NADH + H+ (R00243, EC 1.4.1.3). Catalysed by glutamate dehydrogenase (NAD(P)+): M495_12295.
* Glyoxylate <=> Glycolate. Glycolate + NADP+ <=> Glyoxylate + NADPH + H+ (R00465, EC 1.1.1.79). Catalysed by glyoxylate/hydroxypyruvate/2-ketogluconate reductase: M495_00125; glyoxylate/hydroxypyruvate reductase: M495_09340.
* (4R)-4-Hydroxy-2-oxoglutarate <=> L-erythro-4-Hydroxyglutamate. L-erythro-4-Hydroxyglutamate + 2-Oxoglutarate <=> (4R)-4-Hydroxy-2-oxoglutarate + L-Glutamate (R05052, EC 2.6.1.1). Catalysed by aspartate aminotransferase: M495_08165.
* L-erythro-4-Hydroxyglutamate <=> L-1-Pyrroline-3-hydroxy-5-carboxylate. L-1-Pyrroline-3-hydroxy-5-carboxylate + NAD+ + 2 H2O <=> L-erythro-4-Hydroxyglutamate + NADH + H+ (R04444, EC 1.2.1.88). Catalysed by RHH-type transcriptional regulator, proline utilization regulon repressor / proline dehydrogenase / delta 1-pyrroline-5-carboxylate dehydrogenase: putA.
* L-erythro-4-Hydroxyglutamate <=> L-1-Pyrroline-3-hydroxy-5-carboxylate. L-1-Pyrroline-3-hydroxy-5-carboxylate + NADP+ + 2 H2O <=> L-erythro-4-Hydroxyglutamate + NADPH + H+ (R04445, EC 1.2.1.88). Catalysed by RHH-type transcriptional regulator, proline utilization regulon repressor / proline dehydrogenase / delta 1-pyrroline-5-carboxylate dehydrogenase: putA.
* L-erythro-4-Hydroxyglutamate <=> L-4-Hydroxyglutamate semialdehyde. L-erythro-4-Hydroxyglutamate + NADH + H+ <=> L-4-Hydroxyglutamate semialdehyde + NAD+ + H2O (R05051, EC 1.2.1.88). Catalysed by RHH-type transcriptional regulator, proline utilization regulon repressor / proline dehydrogenase / delta 1-pyrroline-5-carboxylate dehydrogenase: putA.
* Pyridoxine <=> Pyridoxine phosphate. ATP + Pyridoxine <=> ADP + Pyridoxine phosphate (R01909, EC 2.7.1.35). Catalysed by pyridoxine kinase: M495_11040, M495_12755.
* Pyridoxine <=> Pyridoxine phosphate. Pyridoxine + Orthophosphate <=> Pyridoxine phosphate + H2O (R01911, EC 3.1.3.74). Catalysed by sugar-phosphatase / pyridoxal phosphatase: M495_00820.
* Hydroxypyruvate <=> 2-Hydroxy-3-oxopropanoate (R01394, EC 5.3.1.22). Catalysed by hydroxypyruvate isomerase: M495_11855.
* Glycine <=> L-2-Amino-3-oxobutanoic acid. Acetyl-CoA + Glycine <=> CoA + L-2-Amino-3-oxobutanoic acid (R00371, EC 2.3.1.29). Catalysed by glycine C-acetyltransferase: M495_24205.
* Glycine <=> L-Threonine. L-Threonine <=> Glycine + Acetaldehyde (R00751, EC 4.1.2.48). Catalysed by threonine aldolase: M495_07870.
* L-Threonine <=> L-2-Amino-3-oxobutanoic acid. L-Threonine + NAD+ <=> L-2-Amino-3-oxobutanoic acid + NADH + H+ (R01465, EC 1.1.1.103). Catalysed by threonine 3-dehydrogenase: tdh (M495_24200).
* Ammonia <=> Hydroxylamine. Ammonia + NAD+ + H2O <=> Hydroxylamine + NADH + H+ (R00143, EC 1.7.99.1). Catalysed by hydroxylamine reductase: M495_07885.
* Carbamoyl phosphate + Oxamate <=> Oxalureate. Carbamoyl phosphate + Oxamate <=> Orthophosphate + Oxalureate (R02937, EC 2.1.3.5). Catalysed by oxamate carbamoyltransferase: M495_03925.
* Pyruvate <=> (S)-Lactate. (S)-Lactate + 2 Ferricytochrome c <=> Pyruvate + 2 Ferrocytochrome c + 2 H+ (R00196, EC 1.1.2.3). Catalysed by L-lactate dehydrogenase (cytochrome): lldD (M495_20125).
* Acetate <=> Acetyl adenylate. ATP + Acetate <=> Diphosphate + Acetyl adenylate (R00316, EC 6.2.1.1). Catalysed by acetyl-CoA synthetase: M495_01225.
* Acetyl adenylate <=> Acetyl-CoA. Acetyl adenylate + CoA <=> AMP + Acetyl-CoA (R00236, EC 6.2.1.1). Catalysed by acetyl-CoA synthetase: M495_01225.
* Acetaldehyde <=> Acetate. Acetaldehyde + NADP+ + H2O <=> Acetate + NADPH + H+ (R00711, EC 1.2.1.-). Catalysed by aldehyde dehydrogenase: M495_11930.
* Acetaldehyde <=> Phosphonoacetaldehyde. Phosphonoacetaldehyde + H2O <=> Acetaldehyde + Orthophosphate (R00747, EC 3.11.1.1). Catalysed by phosphonoacetaldehyde hydrolase: M495_10310.
* Methylphosphonate <=> alpha-D-Ribose 1-methylphosphonate 5-triphosphate. ATP + Methylphosphonate <=> alpha-D-Ribose 1-methylphosphonate 5-triphosphate + Adenine (R10185, EC 2.7.8.37). Catalysed by alpha-D-ribose 1-methylphosphonate 5-triphosphate synthase subunit PhnL: M495_01915; alpha-D-ribose 1-methylphosphonate 5-triphosphate synthase subunit PhnI: M495_01930; alpha-D-ribose 1-methylphosphonate 5-triphosphate synthase subunit PhnH: phnH (M495_01935); alpha-D-ribose 1-methylphosphonate 5-triphosphate synthase subunit PhnG: M495_01940.
* alpha-D-Ribose 1-methylphosphonate 5-triphosphate <=> alpha-D-Ribose 1-methylphosphonate 5-phosphate. alpha-D-Ribose 1-methylphosphonate 5-triphosphate + H2O <=> alpha-D-Ribose 1-methylphosphonate 5-phosphate + Diphosphate (R10186, EC 3.6.1.63). Catalysed by alpha-D-ribose 1-methylphosphonate 5-triphosphate diphosphatase: M495_01910.
* alpha-D-Ribose 1-methylphosphonate 5-phosphate <=> alpha-D-Ribose 1,2-cyclic phosphate 5-phosphate. alpha-D-Ribose 1-methylphosphonate 5-phosphate + S-Adenosyl-L-methionine + Reduced acceptor <=> alpha-D-Ribose 1,2-cyclic phosphate 5-phosphate + Methane + L-Methionine + 5'-Deoxyadenosine + Acceptor (R10204, EC 4.7.1.1). Catalysed by alpha-D-ribose 1-methylphosphonate 5-phosphate C-P lyase: M495_01925.
* alpha-D-Ribose 1,2-cyclic phosphate 5-phosphate <=> D-Ribose 1,5-bisphosphate. alpha-D-Ribose 1,2-cyclic phosphate 5-phosphate + H2O <=> D-Ribose 1,5-bisphosphate (R10205, EC 3.1.4.55). Catalysed by phosphoribosyl 1,2-cyclic phosphate phosphodiesterase: phnP (M495_01895).
* D-Ribose 1,5-bisphosphate <=> 5-Phospho-alpha-D-ribose 1-diphosphate. D-Ribose 1,5-bisphosphate + ATP <=> 5-Phospho-alpha-D-ribose 1-diphosphate + ADP (R06836, EC 2.7.4.23). Catalysed by ribose 1,5-bisphosphokinase: M495_01905.
* (R)-Lactate <=> Methylglyoxal. (R)-Lactate <=> Methylglyoxal + H2O (R09796, EC 4.2.1.130). Catalysed by D-lactate dehydratase / protein deglycase: M495_12165.
* Acetyl phosphate <=> Acetate. Acetyl phosphate + H2O <=> Acetate + Orthophosphate (R00317, EC 3.6.1.7). Catalysed by acylphosphatase: M495_08340.
* Pyruvate <=> Acetyl-CoA. Acetyl-CoA + Formate <=> CoA + Pyruvate (R00212, EC 2.3.1.54). Catalysed by formate C-acetyltransferase: M495_08015.
* Pyruvate <=> (R)-Lactate. (R)-Lactate + NAD+ <=> Pyruvate + NADH + H+ (R00704, EC 1.1.1.28). Catalysed by D-lactate dehydrogenase (quinone): M495_06275; D-lactate dehydrogenase: M495_12950.
* Pyruvate <=> L-Cysteine. L-Cysteine + H2O <=> Hydrogen sulfide + Pyruvate + Ammonia (R00782, EC 4.4.1.1, 4.4.1.13, 4.4.1.28). Catalysed by cystathionine gamma-lyase: M495_07680; cysteine-S-conjugate beta-lyase: M495_21255; cysteine-S-conjugate beta-lyase: M495_11255, M495_14010, M495_18630; L-cysteine desulfidase: M495_04750.
* L-Cystine <=> Thiocysteine. L-Cystine + H2O <=> Pyruvate + Ammonia + Thiocysteine (R02408, EC 4.4.1.1, 4.4.1.13). Catalysed by cystathionine gamma-lyase: M495_07680; cysteine-S-conjugate beta-lyase: M495_21255; cysteine-S-conjugate beta-lyase: M495_11255, M495_14010, M495_18630.
* L-Cysteate <=> 3-Sulfopyruvate. L-Cysteate + 2-Oxoglutarate <=> 3-Sulfopyruvate + L-Glutamate (R02433, EC 2.6.1.1). Catalysed by aspartate aminotransferase: M495_08165.
* D-Alanine <=> D-Alanyl-D-alanine. ATP + 2 D-Alanine <=> ADP + Orthophosphate + D-Alanyl-D-alanine (R01150, EC 6.3.2.4). Catalysed by D-alanine-D-alanine ligase: ddl (M495_03175), M495_06290.
* Pyruvate <=> Mercaptopyruvate. Mercaptopyruvate + Thioredoxin <=> Hydrogen sulfide + Pyruvate + Thioredoxin disulfide (R03105, EC 2.8.1.2). Catalysed by thiosulfate/3-mercaptopyruvate sulfurtransferase: M495_06650.
* L-Cysteine <=> D-Cysteine (R00903, EC 5.1.1.10). Catalysed by amino-acid racemase: M495_17530.
* D-Cysteine <=> Pyruvate. D-Cysteine + H2O <=> Hydrogen sulfide + Ammonia + Pyruvate (R01874, EC 4.4.1.15). Catalysed by D-cysteine desulfhydrase: M495_15115.
* Pyruvate <=> Acetate. Pyruvate + Ubiquinone + H2O <=> Acetate + Ubiquinol + CO2 (R03145, EC 1.2.5.1). Catalysed by pyruvate dehydrogenase (quinone): M495_07875.
* 3-Sulfinylpyruvate <=> 3-Sulfino-L-alanine. 3-Sulfino-L-alanine + 2-Oxoglutarate <=> 3-Sulfinylpyruvate + L-Glutamate (R02619, EC 2.6.1.1). Catalysed by aspartate aminotransferase: M495_08165.
* L-Cysteine + [Enzyme]-cysteine <=> [Enzyme]-S-sulfanylcysteine. [Enzyme]-cysteine + L-Cysteine <=> [Enzyme]-S-sulfanylcysteine + L-Alanine (R07460, EC 2.8.1.7). Catalysed by cysteine desulfurase: M495_18675.
* Pyruvate <=> (R)-Lactate. (R)-Lactate + Quinone <=> Pyruvate + Hydroquinone (R11591, EC 1.1.5.12). Catalysed by D-lactate dehydrogenase (quinone): M495_06275.
* Mercaptopyruvate <=> L-Cysteine. L-Cysteine + 2-Oxoglutarate <=> Mercaptopyruvate + Glutamate (R00896, EC 2.6.1.1). Catalysed by aspartate aminotransferase: M495_08165.
* Phosphoenolpyruvate <=> Pyruvate. Nucleoside triphosphate + Pyruvate <=> NDP + Phosphoenolpyruvate (R02320, EC 2.7.1.40). Catalysed by pyruvate kinase: M495_10850, M495_13905.
* Oxaloacetate <=> L-Aspartate. L-Aspartate + H2O + Oxygen <=> Oxaloacetate + Ammonia + Hydrogen peroxide (R00357, EC 1.4.3.16). Catalysed by L-aspartate oxidase: M495_19190.
* 2-Oxoglutarate <=> Succinyl-CoA. 2-Oxoglutarate + CoA + NAD+ <=> Succinyl-CoA + CO2 + NADH + H+ (R08549, EC 1.2.1.105). Catalysed by 2-oxoglutarate dehydrogenase E1 component: M495_05705; dihydrolipoyl dehydrogenase: M495_20900, M495_23960; 2-oxoglutarate dehydrogenase E2 component (dihydrolipoamide succinyltransferase): M495_05710.
* D-Glutamate <=> D-Glutamine. D-Glutamine + H2O <=> D-Glutamate + Ammonia (R01579, EC 3.5.1.2). Catalysed by glutaminase: M495_21040.
* L-Glutamine <=> D-Glutamine (R00579, EC 5.1.1.10). Catalysed by amino-acid racemase: M495_17530.
* (3S)-Citramalyl-CoA <=> Itaconyl-CoA. (3S)-Citramalyl-CoA <=> Itaconyl-CoA + H2O (R02491, EC 4.2.1.56). Catalysed by itaconyl-CoA hydratase: M495_15430.
* 5'-Methylthioadenosine <=> 5'-S-Methyl-5'-thioinosine. 5'-Methylthioadenosine + H2O <=> 5'-S-Methyl-5'-thioinosine + Ammonia (R09660, EC 3.5.4.31). Catalysed by 5-methylthioadenosine/S-adenosylhomocysteine deaminase: M495_21290.
* Succinate semialdehyde <=> 2,4-Dihydroxyhept-2-enedioate. Succinate semialdehyde + Pyruvate <=> 2,4-Dihydroxyhept-2-enedioate (R01647, EC 4.1.2.52). Catalysed by 4-hydroxy-2-oxoheptanedioate aldolase: M495_02500, M495_12430.
* 2-Methylprop-2-enoyl-CoA <=> (S)-3-Hydroxyisobutyryl-CoA. 2-Methylprop-2-enoyl-CoA + H2O <=> (S)-3-Hydroxyisobutyryl-CoA (R04224, EC 4.2.1.17). Catalysed by enoyl-CoA hydratase: M495_15695; 3-hydroxyacyl-CoA dehydrogenase / enoyl-CoA hydratase / 3-hydroxybutyryl-CoA epimerase: fadJ; 3-hydroxyacyl-CoA dehydrogenase / enoyl-CoA hydratase / 3-hydroxybutyryl-CoA epimerase / enoyl-CoA isomerase: fadB.
* (S)-Methylmalonate semialdehyde <=> Propanoyl-CoA. (S)-Methylmalonate semialdehyde + CoA + NAD+ <=> Propanoyl-CoA + CO2 + NADH + H+ (R00935, EC 1.2.1.27). Catalysed by malonate-semialdehyde dehydrogenase (acetylating) / methylmalonate-semialdehyde dehydrogenase: M495_02380, M495_23495.
* (S)-Methylmalonate semialdehyde <=> L-3-Aminoisobutanoate. L-Alanine + (S)-Methylmalonate semialdehyde <=> Pyruvate + L-3-Aminoisobutanoate (R04187, EC 2.6.1.18). Catalysed by beta-alanine--pyruvate transaminase: M495_02385.
* (9Z,12Z,15Z)-Octadecatrienoic acid <=> Phosphatidylcholine. Phosphatidylcholine + H2O <=> 1-Acyl-sn-glycero-3-phosphocholine + (9Z,12Z,15Z)-Octadecatrienoic acid (R07859, EC 3.1.1.4). Catalysed by phospholipase A1/A2: M495_00795.
* (9Z,12Z,15Z)-Octadecatrienoic acid <=> Phosphatidylcholine. Phosphatidylcholine + H2O <=> 2-Acyl-sn-glycero-3-phosphocholine + (9Z,12Z,15Z)-Octadecatrienoic acid (R07860, EC 3.1.1.32). Catalysed by phospholipase A1/A2: M495_00795.
* D-Phenylalanine <=> Phenylpyruvate. D-Phenylalanine + H2O + Quinone <=> Phenylpyruvate + Ammonia + Hydroquinone (R01374, EC 1.4.5.1). Catalysed by D-amino-acid dehydrogenase: M495_13785.
* 2-Phenylacetamide <=> Phenylacetic acid. 2-Phenylacetamide + H2O <=> Phenylacetic acid + Ammonia (R02540, EC 3.5.1.4). Catalysed by amidase: M495_23700.
* Phenylacetic acid <=> Phenylacetaldehyde. Phenylacetaldehyde + NAD+ + H2O <=> Phenylacetic acid + NADH + H+ (R02536, EC 1.2.1.39). Catalysed by phenylacetaldehyde dehydrogenase: M495_04185, M495_12055.
* L-Phenylalanine <=> N-Acetyl-L-phenylalanine. Acetyl-CoA + L-Phenylalanine <=> CoA + N-Acetyl-L-phenylalanine (R00693, EC 2.3.1.53). Catalysed by L-phenylalanine/L-methionine N-acetyltransferase: M495_23450.
* L-Phenylalanine <=> 2-Phenylacetamide. L-Phenylalanine + Oxygen <=> 2-Phenylacetamide + CO2 (R00698, EC 1.11.1.21). Catalysed by catalase-peroxidase: M495_16305.
* 4-Hydroxyphenylacetaldehyde <=> 4-Hydroxyphenylacetate. 4-Hydroxyphenylacetaldehyde + NAD+ + H2O <=> 4-Hydroxyphenylacetate + NADH + H+ (R02695, EC 1.2.1.39). Catalysed by phenylacetaldehyde dehydrogenase: M495_04185, M495_12055.
* 4-Hydroxyphenylacetate <=> 3,4-Dihydroxyphenylacetate. 4-Hydroxyphenylacetate + Oxygen + NADH + H+ <=> 3,4-Dihydroxyphenylacetate + NAD+ + H2O (R02698, EC 1.14.14.9). Catalysed by 4-hydroxyphenylacetate 3-monooxygenase: M495_02515; flavin reductase (NADH): hpaC.
* Mandelonitrile <=> Prunasin. Prunasin + H2O <=> Mandelonitrile + D-Glucose (R02558, EC 3.2.1.21). Catalysed by beta-glucosidase: M495_06310.
* Prunasin <=> Amygdalin. Prunasin + D-Glucose <=> Amygdalin + H2O (R02985, EC 3.2.1.21). Catalysed by beta-glucosidase: M495_06310.
* Quercetin <=> Isoquercitrin. Isoquercitrin + H2O <=> Quercetin + beta-D-Glucose (R13065, EC 3.2.1.21). Catalysed by beta-glucosidase: M495_06310.
* 4-Coumaryl alcohol <=> p-Hydroxyphenyl lignin (R04007, EC 1.11.1.21). Catalysed by catalase-peroxidase: M495_16305.
* Coniferyl alcohol <=> Guaiacyl lignin (R02596, EC 1.11.1.21). Catalysed by catalase-peroxidase: M495_16305.
* Sinapyl alcohol <=> Syringyl lignin (R03919, EC 1.11.1.21). Catalysed by catalase-peroxidase: M495_16305.
* Itaconate <=> Itaconyl-CoA. ATP + Itaconate + CoA <=> ADP + Orthophosphate + Itaconyl-CoA (R02404, EC 6.2.1.5). Catalysed by succinyl-CoA synthetase alpha subunit: M495_05720; succinyl-CoA synthetase beta subunit: sucC.
* 2-Aminomuconate <=> gamma-Oxalocrotonate. 2-Aminomuconate + H2O <=> gamma-Oxalocrotonate + Ammonia (R03887, EC 3.5.99.5). Catalysed by 2-aminomuconate deaminase: M495_05195.
* Glycerone phosphate <=> Methylglyoxal. Glycerone phosphate <=> Methylglyoxal + Orthophosphate (R01016, EC 4.2.3.3). Catalysed by methylglyoxal synthase: mgsA (M495_08315).
* 2-Deoxy-5-keto-D-gluconic acid 6-phosphate <=> 2-Deoxy-5-keto-D-gluconic acid. 2-Deoxy-5-keto-D-gluconic acid + ATP <=> 2-Deoxy-5-keto-D-gluconic acid 6-phosphate + ADP (R05661, EC 2.7.1.92). Catalysed by 5-dehydro-2-deoxygluconokinase: M495_23480.
* D-Ribulose 5-phosphate <=> D-Ribulose. ATP + D-Ribulose <=> ADP + D-Ribulose 5-phosphate (R01526, EC 2.7.1.16, 2.7.1.47). Catalysed by L-ribulokinase: M495_11165; D-ribulokinase: M495_23670.
* GTP <=> GMP. GTP + H2O <=> GMP + Diphosphate (R00426, EC 3.6.1.9). Catalysed by nucleoside triphosphate diphosphatase: mazG.
* GTP <=> Guanosine 3'-diphosphate 5'-triphosphate. ATP + GTP <=> AMP + Guanosine 3'-diphosphate 5'-triphosphate (R00429, EC 2.7.6.5). Catalysed by GTP pyrophosphokinase: relA (M495_03325); GTP diphosphokinase / guanosine-3',5'-bis(diphosphate) 3'-diphosphatase: M495_24360.
* Guanosine 3'-diphosphate 5'-triphosphate <=> Guanosine 3',5'-bis(diphosphate). Guanosine 3'-diphosphate 5'-triphosphate + H2O <=> Guanosine 3',5'-bis(diphosphate) + Orthophosphate (R03409, EC 3.6.1.11, 3.6.1.40). Catalysed by exopolyphosphatase / guanosine-5'-triphosphate,3'-diphosphate pyrophosphatase: M495_00605, M495_18230.
* Guanosine 3',5'-bis(diphosphate) <=> GDP. Guanosine 3',5'-bis(diphosphate) + H2O <=> GDP + Diphosphate (R00336, EC 3.1.7.2). Catalysed by GTP diphosphokinase / guanosine-3',5'-bis(diphosphate) 3'-diphosphatase: M495_24360.
* GDP <=> GTP. GTP + Pyruvate <=> GDP + Phosphoenolpyruvate (R00430, EC 2.7.1.40). Catalysed by pyruvate kinase: M495_10850, M495_13905.
* GTP <=> 3',5'-Cyclic GMP. GTP <=> 3',5'-Cyclic GMP + Diphosphate (R00434, EC 4.6.1.1). Catalysed by adenylate cyclase, class 1: cyaA (M495_00730).
* 3',5'-Cyclic GMP <=> GMP. 3',5'-Cyclic GMP + H2O <=> GMP (R01234, EC 3.1.4.17). Catalysed by 3',5'-cyclic-nucleotide phosphodiesterase: M495_05635.
* GMP <=> Guanosine. ATP + Guanosine <=> ADP + GMP (R01228, EC 2.7.1.73). Catalysed by inosine kinase: M495_04965.
* Guanine <=> GMP. GMP + Diphosphate <=> Guanine + 5-Phospho-alpha-D-ribose 1-diphosphate (R01229, EC 2.4.2.22, 2.4.2.8). Catalysed by hypoxanthine phosphoribosyltransferase: M495_20860; xanthine phosphoribosyltransferase: M495_04100.
* Xanthine <=> Xanthosine 5'-phosphate. Xanthosine 5'-phosphate + Diphosphate <=> Xanthine + 5-Phospho-alpha-D-ribose 1-diphosphate (R02142, EC 2.4.2.22, 2.4.2.8). Catalysed by hypoxanthine phosphoribosyltransferase: M495_20860; xanthine phosphoribosyltransferase: M495_04100.
* Xanthosine 5'-phosphate <=> Xanthosine. Xanthosine 5'-phosphate + H2O <=> Xanthosine + Orthophosphate (R02719, EC 3.1.3.5). Catalysed by 5'-nucleotidase: M495_05505; 5'/3'-nucleotidase: surE; 5'-nucleotidase / UDP-sugar diphosphatase: ushA.
* Xanthosine <=> Xanthine. Xanthosine + Orthophosphate <=> Xanthine + alpha-D-Ribose 1-phosphate (R02297, EC 2.4.2.1). Catalysed by purine-nucleoside phosphorylase: M495_21385; purine-nucleoside phosphorylase: deoD; purine/pyrimidine-nucleoside phosphorylase: M495_04390.
* dGTP <=> dGMP. dGTP + H2O <=> dGMP + Diphosphate (R01855, EC 3.6.1.-). Catalysed by XTP/dITP diphosphohydrolase: M495_21015.
* dGTP <=> Deoxyguanosine. dGTP + H2O <=> Deoxyguanosine + Triphosphate (R01856, EC 3.1.5.1). Catalysed by dGTPase: dgt (M495_03305).
* Deoxyguanosine <=> dGMP. dGMP + H2O <=> Deoxyguanosine + Orthophosphate (R01968, EC 3.1.3.5, 3.1.3.89). Catalysed by 5'-nucleotidase: M495_05505; 5'/3'-nucleotidase: surE; 5'-deoxynucleotidase: M495_17015; 5'-nucleotidase / UDP-sugar diphosphatase: ushA.
* Deoxyguanosine <=> Guanine. Deoxyguanosine + Orthophosphate <=> Guanine + 2-Deoxy-D-ribose 1-phosphate (R01969, EC 2.4.2.1). Catalysed by purine-nucleoside phosphorylase: M495_21385; purine-nucleoside phosphorylase: deoD.
* GTP <=> dGTP. GTP + Formate <=> dGTP + CO2 + H2O (R11633, EC 1.1.98.6). Catalysed by ribonucleoside-triphosphate reductase (formate): M495_01975.
* Dihydrofolate <=> Folate. Dihydrofolate + NAD+ <=> Folate + NADH + H+ (R02235, EC 1.5.1.3). Catalysed by dihydrofolate reductase: folA.
* Folate <=> Tetrahydrofolate. Tetrahydrofolate + 2 NAD+ <=> Folate + 2 NADH + 2 H+ (R00937, EC 1.5.1.3). Catalysed by dihydrofolate reductase: folA.
* Tetrahydrofolate <=> 10-Formyltetrahydrofolate. 10-Formyltetrahydrofolate + H2O <=> Formate + Tetrahydrofolate (R00944, EC 3.5.1.10). Catalysed by formyltetrahydrofolate deformylase: M495_13595.
* Folinic acid <=> 5,10-Methenyltetrahydrofolate. ATP + Folinic acid + H+ <=> ADP + Orthophosphate + 5,10-Methenyltetrahydrofolate (R02301, EC 6.3.3.2). Catalysed by 5-formyltetrahydrofolate cyclo-ligase: M495_20480.
* Tetrahydrofolate <=> 10-Formyltetrahydrofolate. L-Methionyl-tRNA + 10-Formyltetrahydrofolate <=> Tetrahydrofolate + N-Formylmethionyl-tRNA (R03940, EC 2.1.2.9). Catalysed by methionyl-tRNA formyltransferase: fmt (M495_22785).
* Tetrahydrofolate <=> 5,10-Methenyltetrahydrofolate. 5'-Phosphoribosylglycinamide + 5,10-Methenyltetrahydrofolate + H2O <=> 5'-Phosphoribosyl-N-formylglycinamide + Tetrahydrofolate (R04326, EC 2.1.2.2). Catalysed by phosphoribosylglycinamide formyltransferase 1: M495_18200.
* Folate <=> Tetrahydrofolate. Tetrahydrofolate + 2 NADP+ <=> Folate + 2 NADPH + 2 H+ (R00940, EC 1.5.1.3). Catalysed by dihydrofolate reductase: folA.
* Dihydrofolate <=> Folate. Dihydrofolate + NADP+ <=> Folate + NADPH + H+ (R02236, EC 1.5.1.3). Catalysed by dihydrofolate reductase: folA.
* Thiosulfate <=> Sulfite. Thiosulfate + Cyanide ion <=> Sulfite + Thiocyanate (R01931, EC 2.8.1.1). Catalysed by thiosulfate/3-mercaptopyruvate sulfurtransferase: M495_06650; thiosulfate sulfurtransferase: M495_23375.
* P1,P4-Bis(5'-adenosyl)tetraphosphate <=> ADP. P1,P4-Bis(5'-adenosyl)tetraphosphate + H2O <=> 2 ADP (R00125, EC 3.6.1.41). Catalysed by bis(5'-nucleosyl)-tetraphosphatase (symmetrical): apaH (M495_02970).
* AMP <=> Adenine. AMP + H2O <=> Adenine + D-Ribose 5-phosphate (R00182, EC 3.2.2.4). Catalysed by AMP nucleosidase: M495_16055; pyrimidine/purine-5'-nucleotide nucleosidase: M495_19820.
* Adenosine <=> Adenine. Adenosine + Orthophosphate <=> Adenine + alpha-D-Ribose 1-phosphate (R01561, EC 2.4.2.1). Catalysed by purine-nucleoside phosphorylase: M495_21385; purine-nucleoside phosphorylase: deoD; purine-nucleoside/S-methyl-5'-thioadenosine phosphorylase / adenosine deaminase: M495_03680; purine/pyrimidine-nucleoside phosphorylase: M495_04390.
* AMP <=> Adenine. AMP + Diphosphate <=> Adenine + 5-Phospho-alpha-D-ribose 1-diphosphate (R00190, EC 2.4.2.7). Catalysed by adenine phosphoribosyltransferase: M495_04915.
* ATP <=> AMP. ATP + H2O <=> AMP + Diphosphate (R00087, EC 3.6.1.9). Catalysed by nucleoside triphosphate diphosphatase: mazG.
* ATP <=> 3',5'-Cyclic AMP. ATP <=> 3',5'-Cyclic AMP + Diphosphate (R00089, EC 4.6.1.1). Catalysed by adenylate cyclase, class 1: cyaA.
* 3',5'-Cyclic AMP <=> AMP. 3',5'-Cyclic AMP + H2O <=> AMP (R00191, EC 3.1.4.17, 3.1.4.53). Catalysed by 3',5'-cyclic-nucleotide phosphodiesterase: M495_05635; 3',5'-cyclic-AMP phosphodiesterase: M495_21435.
* dATP <=> dADP. dATP + Pyruvate <=> dADP + Phosphoenolpyruvate (R01138, EC 2.7.1.40). Catalysed by pyruvate kinase: M495_10850, M495_13905.
* dADP <=> dAMP. ATP + dAMP <=> ADP + dADP (R01547, EC 2.7.4.3). Catalysed by adenylate kinase: adk.
* dAMP <=> Deoxyadenosine. dAMP + H2O <=> Deoxyadenosine + Orthophosphate (R02088, EC 3.1.3.5, 3.1.3.89). Catalysed by 5'-nucleotidase: M495_05505; 5'/3'-nucleotidase: surE; 5'-deoxynucleotidase: M495_17015; 5'-nucleotidase / UDP-sugar diphosphatase: ushA.
* Deoxyadenosine <=> Deoxyinosine. Deoxyadenosine + H2O <=> Deoxyinosine + Ammonia (R02556, EC 3.5.4.4). Catalysed by adenosine deaminase: M495_11200.
* Deoxyadenosine <=> Adenine. Deoxyadenosine + Orthophosphate <=> Adenine + 2-Deoxy-D-ribose 1-phosphate (R02557, EC 2.4.2.1). Catalysed by purine-nucleoside phosphorylase: M495_21385; purine-nucleoside phosphorylase: deoD.
* ATP <=> dATP. ATP + Formate <=> dATP + CO2 + H2O (R11634, EC 1.1.98.6). Catalysed by ribonucleoside-triphosphate reductase (formate): M495_01975.
* Dimethyl sulfone <=> Methanesulfonic acid. Dimethyl sulfone + 2 Reduced FMN + 2 Oxygen <=> Methanesulfonic acid + Formaldehyde + 2 FMN + 2 H2O (R10203, EC 1.14.14.35). Catalysed by dimethylsulfone monooxygenase: M495_06555.
* Methanesulfonic acid <=> Sulfite. Methanesulfonic acid + Reduced FMN + Oxygen <=> FMN + Sulfite + H2O + Formaldehyde (R10206, EC 1.14.14.34, 1.14.14.5). Catalysed by FMN reductase: M495_08215; alkanesulfonate monooxygenase: M495_06560, M495_08205.
* Dimethyl sulfide <=> Dimethyl sulfoxide. Dimethyl sulfide + Menaquinone + H2O <=> Dimethyl sulfoxide + Menaquinol (R09501, EC 1.8.5.3). Catalysed by anaerobic dimethyl sulfoxide reductase subunit C: M495_07995.
* Methanethiol <=> Dimethyl sulfide. S-Adenosyl-L-methionine + Methanethiol <=> S-Adenosyl-L-homocysteine + Dimethyl sulfide (R11546, EC 2.1.1.334). Catalysed by methanethiol S-methyltransferase: M495_04985.
* L-Methionine <=> Methanethiol. L-Methionine + H2O <=> Methanethiol + Ammonia + 2-Oxobutanoate (R00654, EC 4.4.1.11). Catalysed by methionine-gamma-lyase: M495_03355.
* L-Methionine <=> L-Methionine S-oxide. L-Methionine + Thioredoxin disulfide + H2O <=> L-Methionine S-oxide + Thioredoxin (R02025, EC 1.8.4.14). Catalysed by L-methionine (R)-S-oxide reductase: M495_10265.
* Cob(I)yrinate a,c diamide <=> Adenosyl cobyrinate a,c diamide. Cob(I)yrinate a,c diamide + ATP <=> Adenosyl cobyrinate a,c diamide + Triphosphate (R05220, EC 2.5.1.17). Catalysed by cob(I)alamin adenosyltransferase: M495_13285.
* 1-(5'-Phosphoribosyl)-5-amino-4-imidazolecarboxamide <=> 5-Amino-4-imidazolecarboxyamide. 1-(5'-Phosphoribosyl)-5-amino-4-imidazolecarboxamide + Diphosphate <=> 5-Amino-4-imidazolecarboxyamide + 5-Phospho-alpha-D-ribose 1-diphosphate (R04378, EC 2.4.2.7). Catalysed by adenine phosphoribosyltransferase: M495_04915.
* IMP <=> Inosine. ATP + Inosine <=> ADP + IMP (R01131, EC 2.7.1.73). Catalysed by inosine kinase: M495_04965.
* Inosine <=> Hypoxanthine. Inosine + H2O <=> Hypoxanthine + D-Ribose (R01770, EC 3.2.2.2). Catalysed by inosine/uridine nucleosidase: rihB (M495_22155).
* Hypoxanthine <=> Adenine. Adenine + H2O <=> Hypoxanthine + Ammonia (R01244, EC 3.5.4.2). Catalysed by adenine deaminase: M495_04815.
* Hypoxanthine <=> Deoxyinosine. Deoxyinosine + Orthophosphate <=> Hypoxanthine + 2-Deoxy-D-ribose 1-phosphate (R02748, EC 2.4.2.1). Catalysed by purine-nucleoside phosphorylase: M495_21385; purine-nucleoside phosphorylase: deoD.
* IMP <=> Hypoxanthine. IMP + Diphosphate <=> Hypoxanthine + 5-Phospho-alpha-D-ribose 1-diphosphate (R01132, EC 2.4.2.8). Catalysed by hypoxanthine phosphoribosyltransferase: M495_20860.
* IMP <=> GMP. IMP + Ammonia + NADP+ <=> GMP + NADPH + H+ (R01134, EC 1.7.1.7). Catalysed by GMP reductase: M495_03235.
